Pathway: Degradation of aromatic compounds - Pseudoalteromonas luteoviolacea
KEGG pathway plz01220
Organism: Pseudoalteromonas luteoviolacea (Prokaryotes > Bacteria > other Gammaproteobacteria > Pseudoalteromonas)
Genes are placed on KEGG's reference pathway by orthology. The organism may not use every step.
Class: Pathway map

## Reactions
* 2-Hydroxymuconate semialdehyde => 2-Hydroxy-2,4-pentadienoate. 2-Hydroxy-2,4-pentadienoate + Formate <=> 2-Hydroxymuconate semialdehyde + H2O (R02604, EC 3.7.1.9). Catalysed by 2-hydroxymuconate-semialdehyde hydrolase: S4054249_08565.
* 2-Hydroxy-5-methyl-cis,cis-muconic semialdehyde => 2-Hydroxy-cis-hex-2,4-dienoate. 2-Hydroxy-5-methyl-cis,cis-muconic semialdehyde + H2O <=> Formate + 2-Hydroxy-cis-hex-2,4-dienoate (R05865, EC 3.7.1.9). Catalysed by 2-hydroxymuconate-semialdehyde hydrolase: S4054249_08565.
* trans-Cinnamate => cis-3-(3-Carboxyethenyl)-3,5-cyclohexadiene-1,2-diol. trans-Cinnamate + Oxygen + NADH + H+ <=> cis-3-(3-Carboxyethenyl)-3,5-cyclohexadiene-1,2-diol + NAD+ (R06783, EC 1.14.12.19). Catalysed by 3-phenylpropionate/trans-cinnamate dioxygenase ferredoxin reductase component: S4054249_08545.
* 5-Carboxymethyl-2-hydroxymuconate <=> 5-Carboxy-2-oxohept-3-enedioate (R04379, EC 5.3.3.10). Catalysed by 5-carboxymethyl-2-hydroxymuconate isomerase: S4054249_12890, S4054249_18125.
* 3,4-Dihydroxybenzoate => 3-Carboxy-cis,cis-muconate. 3,4-Dihydroxybenzoate + Oxygen <=> 3-Carboxy-cis,cis-muconate (R01631, EC 1.13.11.3). Catalysed by protocatechuate 3,4-dioxygenase, beta subunit: S4054249_02995.
* Phenol => 4-Hydroxybenzoate. 4-Hydroxybenzoate <=> Phenol + CO2 (R01238, EC 4.1.1.61). Catalysed by flavin prenyltransferase: S4054249_03510.
* epsilon-Caprolactone => 6-Hydroxyhexanoic acid. epsilon-Caprolactone + H2O <=> 6-Hydroxyhexanoic acid (R03751, EC 3.1.1.17). Catalysed by gluconolactonase: S4054249_17130.
* 2-Hydroxy-6-oxoocta-2,4,7-trienoate => Acrylic acid + 2-Hydroxy-2,4-pentadienoate. 2-Hydroxy-6-oxoocta-2,4,7-trienoate + H2O <=> 2-Hydroxy-2,4-pentadienoate + Acrylic acid (R05362, EC 3.7.1.9). Catalysed by 2-hydroxymuconate-semialdehyde hydrolase: S4054249_08565.
* Phenylpropanoate => cis-3-(Carboxy-ethyl)-3,5-cyclo-hexadiene-1,2-diol. Phenylpropanoate + Oxygen + NADH + H+ <=> cis-3-(Carboxy-ethyl)-3,5-cyclo-hexadiene-1,2-diol + NAD+ (R06782, EC 1.14.12.19). Catalysed by 3-phenylpropionate/trans-cinnamate dioxygenase ferredoxin reductase component: S4054249_08545.
* 1-Hydroxymethylnaphthalene => 1-Naphthaldehyde. 1-Hydroxymethylnaphthalene + NAD+ <=> 1-Naphthaldehyde + NADH + H+ (R06917, EC 1.1.1.1). Catalysed by S-(hydroxymethyl)glutathione dehydrogenase / alcohol dehydrogenase: S4054249_06220, S4054249_09270; alcohol dehydrogenase, propanol-preferring: S4054249_16205.
* (2-Naphthyl)methanol => 2-Naphthaldehyde. (2-Naphthyl)methanol + NAD+ <=> 2-Naphthaldehyde + NADH + H+ (R06927, EC 1.1.1.1). Catalysed by S-(hydroxymethyl)glutathione dehydrogenase / alcohol dehydrogenase: S4054249_06220, S4054249_09270; alcohol dehydrogenase, propanol-preferring: S4054249_16205.
